1752-0509-4-140-s5 (pvilaca/metabolicmodels): NAD Metabolism
Organism: Mus musculus
23 reactions and 15 genes.

- ATP C10H12N5O13P3 + NAD+ -> ADP C10H12N5O10P2 + H+ + NADP+ in the cytosol. NAD kinase (EC 2.7.1.23), encoded by Nadk.
- H2O + NAD+ -> ADPribose C15H21N5O14P2 + H+ + Nicotinamide in the cytosol. NAD nucleosidase (EC 3.2.2.5, 3.2.2.6, 3.5.1.-), no gene assigned.
- H+ + Nicotinamide + 5-Phospho-alpha-D-ribose 1-diphosphate -> NMN C11H14N2O8P + Diphosphate in the cytosol. NMN synthetase (EC 2.4.2.12), no gene assigned.
- ATP C10H12N5O13P3 + H+ + NMN C11H14N2O8P <-> NAD+ + Diphosphate in the cytosol. NMNATr, encoded by (Nmnat3) or (Nmnat2) or (Nmnat2).
- S-Adenosyl-L-methionine + Nicotinamide -> 1 Methylnicotinamide C7H9N2O + S-Adenosyl-L-homocysteine in the cytosol. Nicotinamide N methyltransferase (EC 2.1.1.1), encoded by Nnmt.
- Phosphate + N Ribosylnicotinamide C11H15N2O5 <-> H+ + Nicotinamide + Alpha-D-Ribose 1-phosphate in the cytosol. Purine nucleoside phosphorylase (EC 2.4.2, 2.4.2.1), encoded by Pnp2.
- H+ + Nicotinate + Alpha-D-Ribose 1-phosphate -> Nicotinate D-ribonucleoside + Phosphate in the cytosol. Nucleotide phosphatase (EC 2.4.2.1), encoded by Pnp2.
- ATP C10H12N5O13P3 + Nicotinate D-ribonucleoside -> ADP C10H12N5O10P2 + H+ + Nicotinate D-ribonucleotide in the cytosol. Nicotinate D-ribonucleotide synthase (ATP) (EC 2.7.1.173), no gene assigned.
- ATP C10H12N5O13P3 + H+ + Nicotinate D-ribonucleotide -> Deamino-NAD+ + Diphosphate in the cytosol. NNAT, encoded by (Enpp1) or (Enpp3) or (Enpp2).
- Deamino-NAD+ + H2O -> AMP C10H12N5O7P + 2 H+ + Nicotinate D-ribonucleotide in the cytosol. Deamino-NAD+ nucleotidohydrolase (EC 3.6.1.22, 3.6.1.9), encoded by (Enpp1) or (Enpp3) or (Enpp2).
- ATP C10H12N5O13P3 + H+ + Nicotinate D-ribonucleotide <-> Deamino-NAD+ + Diphosphate in the cytosol. Nicotinate-nucleotide adenylyltransferase (EC 2.7.7.1, 2.7.7.18), encoded by (Nmnat3) or (Nmnat2) or (Nmnat2).
- ATP C10H12N5O13P3 + Deamino-NAD+ + gln-L(c) + H2O -> AMP C10H12N5O7P + glu-L(c) + H+ + NAD+ + Diphosphate in the cytosol. Nicotinate-mononucleotide adenylyltransferase (EC 6.3.5.1), encoded by Nadsyn1.
- H2O + Nicotinate D-ribonucleotide -> Nicotinate D-ribonucleoside + Phosphate in the cytosol. 5'-nucleotidase (EC 3.1.3.-, 3.1.3.5), encoded by Nt5c2.
- H2O + NAD+ -> ADPribose C15H21N5O14P2 + H+ + Nicotinamide in the extracellular space. NAD nucleosidase,extracellular (EC 3.2.2.5, 3.2.2.6, 3.5.1.-), encoded by Cd38.
- H2O + NADP+ -> ADPribose 2'-phosphate + H+ + Nicotinamide in the cytosol. NADP nucleosidase (EC 3.2.2.6), no gene assigned.
- H2O + NADP+ -> ADPribose 2'-phosphate + H+ + Nicotinamide in the extracellular space. NADP nucleosidase,extracellular (EC 3.2.2.6), encoded by Cd38.
- ATP C10H12N5O13P3 + H+ + NMN C11H14N2O8P -> NAD+ + Diphosphate in the mitochondrion. Nicotinamide nucleotide adenylyltransferase  mitochondrial (EC 2.7.7.1, 2.7.7.18), encoded by Nmnat3.
- ATP C10H12N5O13P3 + H+ + NMN C11H14N2O8P -> NAD+ + Diphosphate in the nucleus. Nicotinamide-nucleotide adenylyltransferase (EC 2.7.7.1, 2.7.7.18), encoded by Nmnat1.
- ATP C10H12N5O13P3 + H+ + Nicotinate D-ribonucleotide -> Deamino-NAD+ + Diphosphate in the mitochondrion. Nicotinate nucleotide adenylyltransferase  mitochondrial (EC 2.7.7.1, 2.7.7.18), encoded by Nmnat3.
- ATP C10H12N5O13P3 + H+ + Nicotinate D-ribonucleotide -> Deamino-NAD+ + Diphosphate in the nucleus. ATP:nicotinamide-nucleotide adenylyltransferase, nucleus (EC 2.7.7.1, 2.7.7.18), encoded by Nmnat1.
- 2 H+ + 5-Phospho-alpha-D-ribose 1-diphosphate + Quinolinate -> CO2 + Nicotinate D-ribonucleotide + Diphosphate in the cytosol. Nicotinate-nucleotide diphosphorylase (carboxylating) (EC 2.4.2.19), encoded by Qprt.
- ATP C10H12N5O13P3 + N Ribosylnicotinamide C11H15N2O5 -> ADP C10H12N5O10P2 + H+ + NMN C11H14N2O8P in the cytosol. Ribosylnicotinamide kinase (EC 2.7.1.22), encoded by Nmrk1.
- H+ [cytosol] + NADH [mitochondrion] + NADP+ [mitochondrion] -> H+ [mitochondrion] + NAD+ [mitochondrion] + NADPH [mitochondrion]. NAD(P) transhydrogenase (EC 1.6.1.2, 1.6.1.5), encoded by (Nnt) or (Nnt). Closed in the default model.

Genes: Enpp1, Enpp3, Enpp2, Nadk, Cd38, Nadsyn1, Nmnat3, Nmnat1, Nmnat2, Qprt, Nnmt, Pnp2, Nt5c2, Nmrk1, Nnt